Lactobacillus buchneri CD034 (Tjmoutinho/Lactobacillus): One carbon pool by folate
Organism: Lentilactobacillus buchneri subsp. silagei CD034
11 reactions and 7 genes.
The model file names no subsystems; reactions are grouped by the subsystem or pathway that their identifiers have in BiGG, VMH, KEGG or MetaCyc, so a group may be only a fragment of its pathway.

- NADP + 5-Methyltetrahydrofolate ⇌ NADPH + H+ + 5-10-Methylenetetrahydrofolate in the cytosol. 5-methyltetrahydrofolate:NADP+ oxidoreductase (EC 1.5.1.20), encoded by 1071400_._3_._peg_._361.
- NADP + 5-10-Methylenetetrahydrofolate ⇌ NADPH + 5-10-Methenyltetrahydrofolate in the cytosol. 5,10-methylenetetrahydrofolate:NADP+ oxidoreductase (EC 1.5.1.5), encoded by 1071400_._3_._peg_._1236 and 1071400_._3_._peg_._1236.
- H2O + 5-10-Methenyltetrahydrofolate ⇌ H+ + 10-Formyltetrahydrofolate in the cytosol. 5,10-Methenyltetrahydrofolate 5-hydrolase(decyclizing) (EC 3.5.4.9), encoded by 1071400_._3_._peg_._1171 or (1071400_._3_._peg_._1236 and 1071400_._3_._peg_._1236).
- ATP + Formate + Tetrahydrofolate ⇌ ADP + Phosphate + 10-Formyltetrahydrofolate in the cytosol. Formate:tetrahydrofolate ligase (ADP-forming) (EC 6.3.4.3), encoded by 1071400_._3_._peg_._1171.
- 2 H+ + Tetrahydrofolate + N-Formyl-GAR ⇌ H2O + 5-10-Methenyltetrahydrofolate + GAR in the cytosol. rxn03005 (EC 2.1.2.2), encoded by 1071400_._3_._peg_._405.
- H2O + 5-10-Methenyltetrahydrofolate ⇌ H+ + 5-Formyltetrahydrofolate in the cytosol. S-Aminomethyldihydrolipoylprotein:(6S)-tetrahydrofolate aminomethyltransferase (ammonia-forming) (EC 2.1.2.10), encoded by 1071400_._3_._peg_._405.
- L-Glutamate + 5-Formyltetrahydrofolate ⇌ H+ + Tetrahydrofolate + N-Formyl-L-glutamate in the cytosol. 5-Formyltetrahydrofolate:L-glutamate N-formiminotransferase (EC 2.1.2.5), encoded by 1071400_._3_._peg_._1224.
- NADP + Tetrahydrofolate ⇌ NADPH + H+ + Dihydrofolate in the cytosol. 5,6,7,8-Tetrahydrofolate:NADP+ oxidoreductase (EC 1.5.1.3), encoded by 1071400_._3_._peg_._1139.
- NADP + Dihydrofolate ⇌ NADPH + H+ + Folate in the cytosol. Dihydrofolate:NADP+ oxidoreductase (EC 1.5.1.3), encoded by 1071400_._3_._peg_._1139.
- ATP + 5-Formyltetrahydrofolate → ADP + Phosphate + 5-10-Methenyltetrahydrofolate in the cytosol. 5-Formyltetrahydrofolate cyclo-ligase (ADP-forming) (EC 6.3.3.2), encoded by 1071400_._3_._peg_._1257.
- NAD + 5-Methyltetrahydrofolate ⇌ NADH + H+ + 5-10-Methylenetetrahydrofolate in the cytosol. 5-methyltetrahydrofolate:NAD+ oxidoreductase (EC 1.5.1.20), encoded by 1071400_._3_._peg_._361.

Genes: 1071400_._3_._peg_._361, 1071400_._3_._peg_._1236, 1071400_._3_._peg_._1224, 1071400_._3_._peg_._1171, 1071400_._3_._peg_._1257, 1071400_._3_._peg_._405, 1071400_._3_._peg_._1139